Glyoxylate and dicarboxylate metabolism in an organism or community that the file does not name
Subsystem of 1496.5998.PATRIC.KEGGprot.bhi (csbl/cdifficile_diet_interactions), a genome-scale metabolic model of an organism or community that the file does not name. It holds 9 reactions and 19 genes.
The model file names no subsystems; reactions are grouped by the subsystem or pathway that their identifiers have in BiGG, VMH, KEGG or MetaCyc, so a group may be only a fragment of its pathway.
Gene identifiers with a prefix, such as cdf:CD630_36050, appear to be sequence matches in KEGG and can belong to other species.

1. Phosphoglycolate Phosphatase, Glyoxysomal, EC 3.1.3.18
   2-Phosphoglycolate + H2O => Glycolate + Phosphate  (cytosol)
   Genes: cdf:CD630_36050 or lwi:UE46_00685 or cdf:CD630_25730

2. (S)-2-Hydroxy-Acid Oxidase, EC 1.1.3.15
   O2 + Glycolate => H2O2 + Glyoxalate  (cytosol)
   Genes: bts:Btus_1991 or cdf:CD630_11730

3. 2-Keto-4-Hydroxyglutaric Aldolase, EC 4.1.3.16, 4.1.3.42
   4-Hydroxy-2-oxoglutarate <=> Pyruvate + Glyoxalate  (cytosol)
   Genes: cdf:CD630_36260

4. Aminomethyltransferase, EC 1.4.4.2, 1.8.1.4, 2.1.2.10
   NAD + Glycine + Tetrahydrofolate <=> NADH + CO2 + NH3 + 5-10-Methylenetetrahydrofolate  (cytosol)
   Genes: cdf:CD630_07230 or cdc:CD196_1580 or cdc:CD196_1581 or cdf:CD630_07290 or cdc:CD196_0040

5. CAT, EC 1.11.1.21, 1.11.1.6
   2 H2O2 => 2 H2O + O2  (cytosol)
   Genes: rsa:RSal33209_0845

6. (R)-Glycerate:NADP+ oxidoreductase, EC 1.1.1.60
   NADP + Glycerate <=> NADPH + H+ + Tartronate semialdehyde  (cytosol)
   Genes: cdf:CD630_28130

7. 2-Hydroxy-3-Oxopropionate Reductase, EC 1.1.1.60
   NAD + Glycerate <=> NADH + H+ + Tartronate semialdehyde  (cytosol)
   Genes: cdf:CD630_28130

8. Oxalate Decarboxylase, EC 4.1.1.2
   Oxalate + H+ => CO2 + Formate  (cytosol)
   Genes: bbar:RHAL1_03023

9. Nad+ Oxidoreductase, EC 1.17.1.9, 1.2.1.2
   Formate + NAD => NADH + CO2  (cytosol)
   Genes: laqu:R2C4_16760 or chv:CHELV3228_0140 or tos:Theos_1375 or soh:D1869_01445 or colw:A3Q33_18170